Valine, leucine and isoleucine biosynthesis in Chlorobium phaeobacteroides BS1
Subsystem of KBase model GCF_000020545.1, a genome-scale metabolic model of Chlorobium phaeobacteroides BS1. It holds 8 reactions and 7 genes.
The model file names no subsystems; reactions are grouped by the subsystem or pathway that their identifiers have in BiGG, VMH, KEGG or MetaCyc, so a group may be only a fragment of its pathway.

- H2O + Acetyl-CoA + 3-Methyl-2-oxobutanoate → CoA + H+ + 2-Isopropylmalate in the cytosol. acetyl-CoA:3-methyl-2-oxobutanoate C-acetyltransferase (thioester-hydrolysing, carboxymethyl-forming) (EC 2.3.3.13, 4.1.3.12), encoded by CPHAMN1_RS00995 and CPHAMN1_RS08580.
- 2-Isopropylmalate ⇌ H2O + 2-Isopropylmaleate in the cytosol. 2-Isopropylmalate hydro-lyase (EC 4.2.1.33), encoded by CPHAMN1_RS08590 or CPHAMN1_RS08585 or (CPHAMN1_RS08590 and CPHAMN1_RS08585).
- 3-Isopropylmalate ⇌ H2O + 2-Isopropylmaleate in the cytosol. 3-Isopropylmalate hydro-lyase (EC 4.2.1.33), encoded by CPHAMN1_RS08590 or CPHAMN1_RS08585 or (CPHAMN1_RS08590 and CPHAMN1_RS08585).
- 2-Aceto-2-hydroxybutanoate ⇌ (R)-3-Hydroxy-3-methyl-2-oxopentanoate in the cytosol. (S)-2-Aceto-2-hydroxybutanoate:NADP+ oxidoreductase (isomerizing) (EC 1.1.1.86, 5.4.99.3), encoded by CPHAMN1_RS08570.
- NADP + 2,3-Dihydroxy-3-methylvalerate ⇌ NADPH + H+ + (R)-3-Hydroxy-3-methyl-2-oxopentanoate in the cytosol. (R)-2,3-Dihydroxy-3-methylpentanoate:NADP+ oxidoreductase (isomerizing) (EC 1.1.1.86), encoded by CPHAMN1_RS08570.
- NAD + 3-Isopropylmalate ⇌ NADH + H+ + 2-isopropyl-3-oxosuccinate in the cytosol. 3-Isopropylmalate:NAD+ oxidoreductase (EC 1.1.1.85), encoded by CPHAMN1_RS08575.
- 2,3-Dihydroxy-3-methylvalerate → H2O + 3MOP in the cytosol. (R)-2,3-Dihydroxy-3-methylpentanoate hydro-lyase (EC 4.2.1.9), encoded by CPHAMN1_RS08555.
- NADP + 2,3-Dihydroxy-isovalerate ⇌ NADPH + H+ + 2-Oxo-3-hydroxyisovalerate in the cytosol. (R)-2,3-Dihydroxy-3-methylbutanoate:NADP+ oxidoreductase (isomerizing) (EC 1.1.1.86), encoded by CPHAMN1_RS08570.

Genes: CPHAMN1_RS00995, CPHAMN1_RS08580, CPHAMN1_RS08570, CPHAMN1_RS08590, CPHAMN1_RS08585, CPHAMN1_RS08575, CPHAMN1_RS08555